One subsystem of AGORA2 Campylobacter ureolyticus RIGS 9880, a genome-scale metabolic model of Campylobacter ureolyticus RIGS 9880, version 2.01: 4 reactions and 2 genes.

- 4-Aminobutanal + Water + Nicotinamide adenine dinucleotide => 4-Aminobutanoate + 2 proton + Nicotinamide adenine dinucleotide - reduced in the cytosol. Aminobutyraldehyde Dehydrogenase (EC 1.2.1.-, 1.2.1.19, 1.2.1.3), encoded by CUREO_RS01275.
- 4-Aminobutanal + Water + Nicotinamide adenine dinucleotide phosphate <=> 4-Aminobutanoate + 2 proton + Nicotinamide adenine dinucleotide phosphate - reduced in the cytosol. 4-Aminobutyraldehyde:nad[c]+ oxidoreductase (EC 1.2.1.3), encoded by CUREO_RS01275.
- L-aspartate + proton => beta-alanine + Carbon dioxide in the cytosol. Aspartate 1-Decarboxylase (EC 4.1.1.11, 4.1.1.15), encoded by CUREO_RS00695.
- beta-Aminopropion aldehyde + Water + Nicotinamide adenine dinucleotide => beta-alanine + 2 proton + Nicotinamide adenine dinucleotide - reduced in the cytosol. Beta-Aminopropion Aldehyde:NAD+ Oxidoreductase, encoded by CUREO_RS01275.

Subsystem: Beta-alanine metabolism